Glycerolipid metabolism in an organism or community that the file does not name
Subsystem of SRR9220176.asm1 (Gibbons-Lab/2021_microbiome_course_data), a genome-scale metabolic model of an organism or community that the file does not name. It holds 3 reactions and 6 genes.
The model file names no subsystems; reactions are grouped by the subsystem or pathway that their identifiers have in BiGG, VMH, KEGG or MetaCyc, so a group may be only a fragment of its pathway.

1. Alcohol dehydrogenase  glycerol  NADP, EC 1.1.1.2, 1.1.1.21, 1.1.1.372, 1.1.1.72
   D-Glyceraldehyde + H+ + NADPH <-> Glycerol + NADP+  (cytosol)
   Genes: k141_102_18 or k141_175_36 or k141_225_47 or k141_69_69

2. Dihydroxyacetone kinase, EC 2.7.1.29
   ATP + Dihydroxyacetone -> ADP + Dihydroxyacetone phosphate + H+  (cytosol)
   Genes: k141_367_6

3. D-Glyceraldehyde dehydrogenase, EC 1.2.1.3
   D-Glyceraldehyde + H2O + NAD+ -> (R)-Glycerate + 2 H+ + NADH  (cytosol)
   Genes: k141_104_6